L-leucine biosynthesis in an organism or community that the file does not name
Subsystem of AC (cumbof/muODE), a genome-scale metabolic model of an organism or community that the file does not name. It holds 11 reactions and 6 genes.

- NAD + D-erythro-3-Methylmalate -> CO2 + NADH + 2-Oxobutyrate in the cytosol. (2R,3S)-3-methylmalate:NAD+ oxidoreductase (EC 1.1.1.85), encoded by CP102254_1_1990. KEGG R00994; MetaNetX MNXR106779.
- 2-Oxoglutarate + L-Leucine <-> L-Glutamate + 4MOP in the cytosol. L-Leucine:2-oxoglutarate aminotransferase (EC 2.6.1.42), encoded by CP102254_1_2535. KEGG R01090; MetaNetX MNXR96229.
- 2-Oxoglutarate + L-Valine <-> L-Glutamate + 3-Methyl-2-oxobutanoate in the cytosol. L-Valine:2-oxoglutarate aminotransferase (EC 2.6.1.42), encoded by CP102254_1_2535. KEGG R01214; MetaNetX MNXR96230.
- 2-Oxoglutarate + L-Isoleucine <-> L-Glutamate + 3MOP in the cytosol. L-Isoleucine:2-oxoglutarate aminotransferase (EC 2.6.1.42), encoded by CP102254_1_2535. KEGG R02199; MetaNetX MNXR96228.
- H2O + Acetyl-CoA + 3-Methyl-2-oxobutanoate -> H+ + CoA + 2-Isopropylmalate in the cytosol. acetyl-CoA:3-methyl-2-oxobutanoate C-acetyltransferase (thioester-hydrolysing, carboxymethyl-forming) (EC 2.3.3.13), encoded by CP102254_1_1218. KEGG R01213; MetaNetX MNXR100879.
- 2-Isopropylmalate <-> H2O + 2-Isopropylmaleate in the cytosol. 2-Isopropylmalate hydro-lyase (EC 4.2.1.33), encoded by (CP102254_1_1184 or CP102254_1_1186) and CP102254_1_1185. KEGG R03968; MetaNetX MNXR100826.
- 3-Isopropylmalate <-> H2O + 2-Isopropylmaleate in the cytosol. 3-Isopropylmalate hydro-lyase (EC 4.2.1.33), encoded by (CP102254_1_1184 or CP102254_1_1186) and CP102254_1_1185. KEGG R04001; MetaNetX MNXR100827.
- 2-Isopropylmalate <-> 3-Isopropylmalate in the cytosol. 3-isopropylmalate dehydratase (EC 4.2.1.33), encoded by (CP102254_1_1184 or CP102254_1_1186) and CP102254_1_1185. KEGG R10170; MetaNetX MNXR113536.
- NAD + 3-Isopropylmalate <-> H+ + NADH + 2-isopropyl-3-oxosuccinate in the cytosol. 3-Isopropylmalate:NAD+ oxidoreductase (EC 1.1.1.85), encoded by CP102254_1_1990. KEGG R04426; MetaNetX MNXR100878.
- H+ + 2-isopropyl-3-oxosuccinate -> CO2 + 4MOP in the cytosol. 2-Oxo-4-methyl-3-carboxypentanoate decarboxylation (EC 1.1.1.85), no gene assigned. KEGG R01652; MetaNetX MNXR102180.
- NAD + 3-Isopropylmalate -> CO2 + NADH + 4MOP in the cytosol. 3-isopropylmalate dehydrogenase (EC 1.1.1.85), encoded by CP102254_1_1990. KEGG R10052; MetaNetX MNXR113436.

Genes: CP102254_1_1990, CP102254_1_2535, CP102254_1_1218, CP102254_1_1184, CP102254_1_1186, CP102254_1_1185